limonene degradation IV (anaerobic) in an organism or community that the file does not name
Subsystem of bsubtilis (hollowjellyfish0405/GEM-Analysis-gapseq-AlphaGEM-Zebrafish), a genome-scale metabolic model of an organism or community that the file does not name. It holds 23 reactions and 11 genes.

reaction | equation | compartment | EC | gene rule | PMID
rxn00196_c0: 2,5-dioxopentanoate:NADP+ 5-oxidoreductase | H2O + NADP + 2,5-Dioxopentanoate ⇌ 2 H+ + 2-Oxoglutarate + NADPH | cytosol | 1.2.1.26 | sp_O06478_O06478 or sp_O34660_O34660 or sp_P39616_P39616 or sp_P39634_P39634 or sp_P42236_P42236 or sp_P42412_P42412 or sp_P46329_P46329 or sp_P71016_P71016 or sp_P94358_P94358 or sp_P94391_P94391 or sp_P94428_P94428 | -
rxn00506_c0: Acetaldehyde:NAD+ oxidoreductase | H2O + NAD + Acetaldehyde → 2 H+ + NADH + Acetate | cytosol | 1.2.1.3, 1.1.1.70 | sp_O06478_O06478 or sp_O34660_O34660 or sp_P39616_P39616 or sp_P39634_P39634 or sp_P42236_P42236 or sp_P42412_P42412 or sp_P46329_P46329 or sp_P71016_P71016 or sp_P94358_P94358 or sp_P94391_P94391 or sp_P94428_P94428 | -
rxn00653_c0: 3-aminopropanal:NAD+ oxidoreductase | 2 H+ + NADH + beta-Alanine ⇌ H2O + NAD + 3-Aminopropanal | cytosol | 1.2.1.3, 1.1.1.70 | sp_O06478_O06478 or sp_O34660_O34660 or sp_P39616_P39616 or sp_P39634_P39634 or sp_P42236_P42236 or sp_P42412_P42412 or sp_P46329_P46329 or sp_P71016_P71016 or sp_P94358_P94358 or sp_P94391_P94391 or sp_P94428_P94428 | -
rxn01286_c0: D-Glyceraldehyde:NAD+ oxidoreductase | H2O + NAD + D-Glyceraldehyde → 2 H+ + NADH + Glycerate | cytosol | 1.2.1.3, 1.1.1.70 | sp_O06478_O06478 or sp_O34660_O34660 or sp_P39616_P39616 or sp_P39634_P39634 or sp_P42236_P42236 or sp_P42412_P42412 or sp_P46329_P46329 or sp_P71016_P71016 or sp_P94358_P94358 or sp_P94391_P94391 or sp_P94428_P94428 | -
rxn01459_c0: 4-Aminobutyraldehyde:NAD+ oxidoreductase | H2O + NADP + 4-Aminobutanal → 2 H+ + NADPH + GABA | cytosol | 1.2.1.3, 1.1.1.70 | sp_O06478_O06478 or sp_O34660_O34660 or sp_P39616_P39616 or sp_P39634_P39634 or sp_P42236_P42236 or sp_P42412_P42412 or sp_P46329_P46329 or sp_P71016_P71016 or sp_P94358_P94358 or sp_P94391_P94391 or sp_P94428_P94428 | -
rxn01851_c0: 4-aminobutanal:NAD+ 1-oxidoreductase | H2O + NAD + 4-Aminobutanal → 2 H+ + NADH + GABA | cytosol | 1.2.1.3, 1.1.1.70 | sp_O06478_O06478 or sp_O34660_O34660 or sp_P39616_P39616 or sp_P39634_P39634 or sp_P42236_P42236 or sp_P42412_P42412 or sp_P46329_P46329 or sp_P71016_P71016 or sp_P94358_P94358 or sp_P94391_P94391 or sp_P94428_P94428 | -
rxn01937_c0: Indole-3-acetaldehyde:NAD+ oxidoreductase | H2O + NAD + Indoleacetaldehyde ⇌ 2 H+ + NADH + Indoleacetate | cytosol | 1.2.1.3, 1.1.1.70 | sp_O06478_O06478 or sp_O34660_O34660 or sp_P39616_P39616 or sp_P39634_P39634 or sp_P42236_P42236 or sp_P42412_P42412 or sp_P46329_P46329 or sp_P71016_P71016 or sp_P94358_P94358 or sp_P94391_P94391 or sp_P94428_P94428 | -
rxn02106_c0: 2-Propyn-1-al:NAD+ oxidoreductase | H2O + NAD + 2-Propyn-1-al ⇌ 2 H+ + NADH + Propynoate | cytosol | 1.2.1.3, 1.1.1.70 | sp_O06478_O06478 or sp_O34660_O34660 or sp_P39616_P39616 or sp_P39634_P39634 or sp_P42236_P42236 or sp_P42412_P42412 or sp_P46329_P46329 or sp_P71016_P71016 or sp_P94358_P94358 or sp_P94391_P94391 or sp_P94428_P94428 | -
rxn02122_c0: D-Glucuronolactone:NAD+ oxidoreductase | 2 H2O + NAD + Glucurone → 3 H+ + NADH + D-Glucarate | cytosol | 1.2.1.3, 1.1.1.70 | sp_O06478_O06478 or sp_O34660_O34660 or sp_P39616_P39616 or sp_P39634_P39634 or sp_P42236_P42236 or sp_P42412_P42412 or sp_P46329_P46329 or sp_P71016_P71016 or sp_P94358_P94358 or sp_P94391_P94391 or sp_P94428_P94428 | -
rxn02350_c0: 4-Trimethylammoniobutanal:NAD+ 1-oxidoreductase | H2O + NAD + 4-Trimethylammoniobutanal ⇌ 2 H+ + NADH + gamma-butyrobetaine | cytosol | 1.2.1.47 | sp_O06478_O06478 or sp_O34660_O34660 or sp_P39616_P39616 or sp_P39634_P39634 or sp_P42236_P42236 or sp_P42412_P42412 or sp_P46329_P46329 or sp_P71016_P71016 or sp_P94358_P94358 or sp_P94391_P94391 or sp_P94428_P94428 | -
rxn02364_c0: 3,4-Dihydroxyphenylacetaldehyde:NAD+ oxidoreductase | H2O + NAD + Protocatechuatealdehyde ⇌ 2 H+ + NADH + Homoprotocatechuate | cytosol | 1.2.1.29 | sp_O06478_O06478 or sp_O34660_O34660 or sp_P39616_P39616 or sp_P39634_P39634 or sp_P42236_P42236 or sp_P42412_P42412 or sp_P46329_P46329 or sp_P71016_P71016 or sp_P94358_P94358 or sp_P94391_P94391 or sp_P94428_P94428 | -
rxn02729_c0: (S)-Methylmalonate semialdehyde:NAD+ oxidoreductase | H2O + NAD + 3-Oxo-2-methylpropanoate ⇌ 2 H+ + NADH + Methylmalonate | cytosol | 1.2.1.3, 1.1.1.70 | sp_O06478_O06478 or sp_O34660_O34660 or sp_P39616_P39616 or sp_P39634_P39634 or sp_P42236_P42236 or sp_P42412_P42412 or sp_P46329_P46329 or sp_P71016_P71016 or sp_P94358_P94358 or sp_P94391_P94391 or sp_P94428_P94428 | -
rxn02853_c0: Imidazole acetaldehyde:NAD+ oxidoreductase | H2O + NAD + Imidazole acetaldehyde ⇌ 2 H+ + NADH + 4-Imidazoleacetate | cytosol | 1.2.1.3, 1.1.1.70 | sp_O06478_O06478 or sp_O34660_O34660 or sp_P39616_P39616 or sp_P39634_P39634 or sp_P42236_P42236 or sp_P42412_P42412 or sp_P46329_P46329 or sp_P71016_P71016 or sp_P94358_P94358 or sp_P94391_P94391 or sp_P94428_P94428 | -
rxn03106_c0: 3alpha,7alpha-Dihydroxy-5beta-cholestan-26-al:NAD+ oxidoreductase | H2O + NAD + 3alpha,7alpha-Dihydroxy-5beta-cholestan-26-al ⇌ 2 H+ + NADH + 3alpha,7alpha-Dihydroxy-5beta-cholestanate | cytosol | 1.2.1.3, 1.1.1.70 | sp_O06478_O06478 or sp_O34660_O34660 or sp_P39616_P39616 or sp_P39634_P39634 or sp_P42236_P42236 or sp_P42412_P42412 or sp_P46329_P46329 or sp_P71016_P71016 or sp_P94358_P94358 or sp_P94391_P94391 or sp_P94428_P94428 | -
rxn03335_c0: 3,4-Dihydroxymandelaldehyde:NAD+ oxidoreductase | H2O + NAD + 3,4-Dihydroxymandelaldehyde ⇌ 2 H+ + NADH + Dihydroxymandelic acid | cytosol | 1.2.1.3, 1.1.1.70 | sp_O06478_O06478 or sp_O34660_O34660 or sp_P39616_P39616 or sp_P39634_P39634 or sp_P42236_P42236 or sp_P42412_P42412 or sp_P46329_P46329 or sp_P71016_P71016 or sp_P94358_P94358 or sp_P94391_P94391 or sp_P94428_P94428 | -
rxn03343_c0: 3-Methoxy-4-hydroxyphenylglycolaldehyde:NAD+ oxidoreductase | H2O + NAD + 3-Methoxy-4-hydroxyphenylglycolaldehyde ⇌ 2 H+ + NADH + Vanillylmandelic acid | cytosol | 1.2.1.3, 1.1.1.70 | sp_O06478_O06478 or sp_O34660_O34660 or sp_P39616_P39616 or sp_P39634_P39634 or sp_P42236_P42236 or sp_P42412_P42412 or sp_P46329_P46329 or sp_P71016_P71016 or sp_P94358_P94358 or sp_P94391_P94391 or sp_P94428_P94428 | -
rxn03354_c0: 5-Hydroxyindoleacetaldehyde:NAD+ oxidoreductase | H2O + NAD + 5-Hydroxyindoleacetaldehyde ⇌ 2 H+ + NADH + 5-Hydroxyindoleacetate | cytosol | 1.2.1.3, 1.1.1.70 | sp_O06478_O06478 or sp_O34660_O34660 or sp_P39616_P39616 or sp_P39634_P39634 or sp_P42236_P42236 or sp_P42412_P42412 or sp_P46329_P46329 or sp_P71016_P71016 or sp_P94358_P94358 or sp_P94391_P94391 or sp_P94428_P94428 | -
rxn03423_c0: N4-Acetylaminobutanal:NAD+ oxidoreductase | H2O + NAD + N4-Acetylaminobutanal ⇌ 2 H+ + NADH + 4-Acetamidobutanoate | cytosol | 1.2.1.3, 1.1.1.70 | sp_O06478_O06478 or sp_O34660_O34660 or sp_P39616_P39616 or sp_P39634_P39634 or sp_P42236_P42236 or sp_P42412_P42412 or sp_P46329_P46329 or sp_P71016_P71016 or sp_P94358_P94358 or sp_P94391_P94391 or sp_P94428_P94428 | -
rxn03598_c0: Chloroacetaldehyde:NAD+ oxidoreductase | H2O + NAD + 2-Chloroethanal ⇌ 2 H+ + NADH + Chloroacetic acid | cytosol | 1.2.1.3, 1.1.1.70 | sp_O06478_O06478 or sp_O34660_O34660 or sp_P39616_P39616 or sp_P39634_P39634 or sp_P42236_P42236 or sp_P42412_P42412 or sp_P46329_P46329 or sp_P71016_P71016 or sp_P94358_P94358 or sp_P94391_P94391 or sp_P94428_P94428 | -
rxn04234_c0: Aldehyde:NAD+ oxidoreductase | H2O + NAD + Perillaldehyde ⇌ 2 H+ + NADH + Perillic acid | cytosol | 1.2.1.3, 1.1.1.70 | sp_O06478_O06478 or sp_O34660_O34660 or sp_P39616_P39616 or sp_P39634_P39634 or sp_P42236_P42236 or sp_P42412_P42412 or sp_P46329_P46329 or sp_P71016_P71016 or sp_P94358_P94358 or sp_P94391_P94391 or sp_P94428_P94428 | -
rxn09975_c0: 1-octanal dehydrogenase (NAD+) | H2O + NAD + octanal ⇌ 2 H+ + NADH + octanoate | cytosol | 1.2.1.3, 1.1.1.70 | sp_O06478_O06478 or sp_O34660_O34660 or sp_P39616_P39616 or sp_P39634_P39634 or sp_P42236_P42236 or sp_P42412_P42412 or sp_P46329_P46329 or sp_P71016_P71016 or sp_P94358_P94358 or sp_P94391_P94391 or sp_P94428_P94428 | -
rxn19124_c0: fatty aldehyde dehydrogenase | H2O + NAD + 1-Octanal ⇌ 2 H+ + NADH + octanoate | cytosol | 1.2.1.3, 1.1.1.70 | sp_O06478_O06478 or sp_O34660_O34660 or sp_P39616_P39616 or sp_P39634_P39634 or sp_P42236_P42236 or sp_P42412_P42412 or sp_P46329_P46329 or sp_P71016_P71016 or sp_P94358_P94358 or sp_P94391_P94391 or sp_P94428_P94428 | -
rxn33160_c0: 3-Butyn-1-al:NAD+ oxidoreductase | H2O + NAD + 3-Butyn-1-al ⇌ 2 H+ + NADH + 3-Butynoate | cytosol | 1.2.1.3, 1.1.1.70 | sp_O06478_O06478 or sp_O34660_O34660 or sp_P39616_P39616 or sp_P39634_P39634 or sp_P42236_P42236 or sp_P42412_P42412 or sp_P46329_P46329 or sp_P71016_P71016 or sp_P94358_P94358 or sp_P94391_P94391 or sp_P94428_P94428 | -

Genes: sp_O06478_O06478, sp_O34660_O34660, sp_P39616_P39616, sp_P39634_P39634, sp_P42236_P42236, sp_P42412_P42412, sp_P46329_P46329, sp_P71016_P71016, sp_P94358_P94358, sp_P94391_P94391, sp_P94428_P94428